Transport in Gardnerella vaginalis ATCC 14019
Subsystem of 525284.18 (emmamglass/PATHGENN), a genome-scale metabolic model of Gardnerella vaginalis ATCC 14019. It holds 45 reactions.
The model file names no subsystems; reactions are grouped by the subsystem or pathway that their identifiers have in BiGG, VMH, KEGG or MetaCyc, so a group may be only a fragment of its pathway.

- Riboflavin [extracellular] <=> Riboflavin [cytosol]. Riboflavin permease, no gene assigned.
- 2 NADPH [cytosol] + O2 [cytosol] + 14 H+ [cytosol] => 2 H2O [extracellular] + 12 H+ [extracellular] + 2 NADP [cytosol]. Light_rxn_1, no gene assigned.
- Pyridoxol [extracellular] + H2O [cytosol] + ATP [cytosol] => ADP [cytosol] + Phosphate [cytosol] + H+ [cytosol] + Pyridoxol [cytosol]. Pyridoxine active transporter, no gene assigned.
- L-Tryptophan [extracellular] + H2O [extracellular] + ATP [cytosol] => L-Tryptophan [cytosol] + ADP [cytosol] + Phosphate [cytosol] + H+ [cytosol]. Nonpolar-Amino-Acid-Transporting Atpase (EC 3.6.3.22), no gene assigned.
- L-Asparagine [extracellular] + H2O [extracellular] + ATP [cytosol] => L-Asparagine [cytosol] + ADP [cytosol] + Phosphate [cytosol] + H+ [cytosol]. L-asparagine transport via ABC system (periplasm) (EC 3.6.3.21), no gene assigned.
- 2 Cl- [extracellular] + H+ [extracellular] <=> H+ [cytosol] + 2 Cl- [cytosol]. Chloride/Proton Antiport, no gene assigned.
- L-Valine [extracellular] + Na+ [extracellular] <=> Na+ [cytosol] + L-Valine [cytosol]. L-Valine Transport In Via Sodium Symport, no gene assigned.
- Citrulline [extracellular] <=> Citrulline [cytosol]. TRANS-RXN-227.cm, no gene assigned.
- 2 L-Cysteine [extracellular] + 2 H+ [extracellular] <=> 2 H+ [cytosol] + 2 L-Cysteine [cytosol]. Cotransport of L-cysteine and H+, no gene assigned.
- Deoxyadenosine [extracellular] <=> Deoxyadenosine [cytosol]. deoxyadenosine transport via diffusion (extracellular to periplasm), no gene assigned.
- L-Tyrosine [extracellular] + H2O [extracellular] + ATP [cytosol] => ADP [cytosol] + Phosphate [cytosol] + H+ [cytosol] + L-Tyrosine [cytosol]. ATP phosphohydrolase (polar-amino-acid-importing) (EC 3.6.3.21), no gene assigned.
- Oxaloacetate [extracellular] + H+ [extracellular] + 2 Na+ [extracellular] <=> CO2 [cytosol] + Pyruvate [cytosol] + 2 Na+ [cytosol]. Oxaloacetate Decarboxylase (na pump), no gene assigned.
- Sulfite [extracellular] + H+ [extracellular] <=> H+ [cytosol] + Sulfite [cytosol]. sulfate transport exchange via proton symport, no gene assigned.
- 3 methymenaquinol 7 [extracellular] + Sulfite [extracellular] <=> 3 methylmenaquinone 7 [cytosol] + 3 H2O [cytosol] + H2S [cytosol]. Sulfite Reductase (methylmenaquinone), no gene assigned.
- Tetrathionate [extracellular] + methymenaquinol 7 [extracellular] <=> 2 H2S2O3 [cytosol] + methylmenaquinone 7 [cytosol]. Tetrathionate Reductase, no gene assigned.
- 3 Phosphate [extracellular] + 3 ADP [cytosol] + 14 H+ [extracellular] <=> 3 H2O [cytosol] + 3 ATP [cytosol] + 11 H+ [cytosol]. Light_rxn_2, no gene assigned.
- 2 L-Methionine [extracellular] + 2 H+ [extracellular] <=> 2 L-Methionine [cytosol] + 2 H+ [cytosol]. Cotransport of L-methionine and H+, no gene assigned.
- Oxaloacetate [extracellular] + L-Malate [extracellular] <=> Oxaloacetate [cytosol] + L-Malate [cytosol]. malate/oxaloacetate shuttle, no gene assigned.
- Oxaloacetate [extracellular] + H+ [extracellular] <=> Oxaloacetate [cytosol] + H+ [cytosol]. oxaloacetate transport, mitochondrial, no gene assigned.
- H2O [extracellular] + ATP [cytosol] + Ca2+ [extracellular] <=> Ca2+ [cytosol] + ADP [cytosol] + Phosphate [cytosol] + H+ [cytosol]. calcium efflux  via ABC system (EC 3.6.3.-, 3.6.3.8, 7.2.2.h), no gene assigned.
- D-Fructose [extracellular] + Phosphoenolpyruvate [cytosol] => Pyruvate [cytosol] + D-fructose-6-phosphate [cytosol]. Fructose transport via PEP:Pyr PTS (f6p generating) (periplasm), no gene assigned.
- BIOT [extracellular] + H2O [extracellular] + ATP [cytosol] => ADP [cytosol] + Phosphate [cytosol] + H+ [cytosol] + BIOT [cytosol]. Biotin ABC transporter, no gene assigned.
- 2 L-Phenylalanine [extracellular] + 2 H+ [extracellular] <=> 2 L-Phenylalanine [cytosol] + 2 H+ [cytosol]. Cotransport of L-phenylalanine and H+, no gene assigned.
- Thiamin [extracellular] + H2O [extracellular] + ATP [cytosol] => ADP [cytosol] + Phosphate [cytosol] + H+ [cytosol] + Thiamin [cytosol]. Thiamine Transport Via Abc System (EC 7.6.2.p), no gene assigned.
- PAN [extracellular] + Na+ [extracellular] <=> PAN [cytosol] + Na+ [cytosol]. Pantothenate sodium symporter (periplasm), no gene assigned.
- Formate [extracellular] + Oxalate [extracellular] <=> Formate [cytosol] + Oxalate [cytosol]. TRANS-RXN-213.ce, no gene assigned.
- L-Glutamate [extracellular] + L-Proline [extracellular] <=> L-Glutamate [cytosol] + L-Proline [cytosol]. -, no gene assigned.
- Co2+ [extracellular] <=> Co2+ [cytosol]. cobalt (Co+2) transport via diffusion (extracellular to periplasm), no gene assigned.
- Mg [extracellular] <=> Mg [cytosol]. magnesium transport in/out via permease (no H+) (EC 1.A.35.-.-), no gene assigned.
- 2 H+ [extracellular] + 2 L-Leucine [extracellular] <=> 2 H+ [cytosol] + 2 L-Leucine [cytosol]. Cotransport of L-leucine and H+, no gene assigned.
- Nicotinamide [extracellular] <=> Nicotinamide [cytosol]. Nicotinamide Transport, no gene assigned.
- 2 H+ [extracellular] + 2 L-Histidine [extracellular] <=> 2 H+ [cytosol] + 2 L-Histidine [cytosol]. Cotransport of L-histidine and H+, no gene assigned.
- Mn2+ [extracellular] <=> Mn2+ [cytosol]. manganese transport in via permease (no H+), no gene assigned.
- Deoxycytidine [extracellular] <=> Deoxycytidine [cytosol]. deoxycytidine transport via diffusion (extracellular to periplasm), no gene assigned.
- Folate [extracellular] <=> Folate [cytosol]. Folate Transport (Plasma Membrane), no gene assigned.
- H2O [extracellular] + Phosphate [extracellular] + ATP [cytosol] => ADP [cytosol] + 2 Phosphate [cytosol] + H+ [cytosol]. Phosphate-Transporting Atpase (EC 3.6.3.27, 3.A.1.7.-, 7.3.2.1), no gene assigned.
- L-Arginine [extracellular] + L-Glutamine [extracellular] <=> L-Arginine [cytosol] + L-Glutamine [cytosol]. sodium independent glutamine/arginine exchange, no gene assigned.
- 2 Glycine [extracellular] + 2 H+ [extracellular] <=> 2 Glycine [cytosol] + 2 H+ [cytosol]. Cotransport of L-glycine and H+, no gene assigned.
- L-Isoleucine [extracellular] + Na+ [extracellular] <=> L-Isoleucine [cytosol] + Na+ [cytosol]. L-Isoleucine Transport In Via Sodium Symport, no gene assigned.
- L-Lysine [extracellular] <=> L-Lysine [cytosol]. L-lysine transport via diffusion (extracellular to periplasm), no gene assigned.
- L-Aspartate [extracellular] + Na+ [extracellular] <=> L-Aspartate [cytosol] + Na+ [cytosol]. Aspartate:Na+ symporter, no gene assigned.
- L-Threonine [extracellular] + Na+ [extracellular] <=> L-Threonine [cytosol] + Na+ [cytosol]. L-threonine  via sodium symport (periplasm), no gene assigned.
- 2 L-Serine [extracellular] + 2 H+ [extracellular] <=> 2 L-Serine [cytosol] + 2 H+ [cytosol]. Cotransport of L-serine and H+, no gene assigned.
- N2 [extracellular] <=> N2 [cytosol]. Nitrogen exchange, diffusion, no gene assigned.
- 2 L-Alanine [extracellular] + 2 H+ [extracellular] <=> 2 L-Alanine [cytosol] + 2 H+ [cytosol]. Cotransport of L-alanine and H+, no gene assigned.